Achromobacter xylosoxidans GCA_014490035.1 (cristalzucsd/Achromobacter_xylosoxidans): Murein Recycling
Organism: Achromobacter xylosoxidans
31 reactions and 20 genes.
The model file names no subsystems; reactions are grouped by the subsystem or pathway that their identifiers have in BiGG, VMH, KEGG or MetaCyc, so a group may be only a fragment of its pathway.

1. Murein D,D-endopeptidase (murein5px4p) (periplasm) (MDDEP3pp)
   H2O + Two disacharide linked murein units, pentapeptide crosslinked tetrapeptide (A2pm->D-ala) (middle of chain) => Two linked disacharide pentapeptide and tetrapeptide murein units (uncrosslinked, middle of chain)  (periplasm)
   Genes: G_QNP88967__46__1 [QNP88967.1] or G_QNP84508__46__1 [QNP84508.1] or G_QNP88895__46__1 [QNP88895.1]

2. Murein D,D-endopeptidase (murein4px4px4p) (periplasm) (MDDEP4pp)
   H2O + Three disacharide linked murein units (tetrapeptide crosslinked tetrapeptide (A2pm->D-ala) & tetrapeptide corsslinked tetrapeptide (A2pm->D-ala)) (middle of chain) => Three disacharide linked murein units (tetrapeptide crosslinked tetrapeptide (A2pm->D-ala), one uncrosslinked tetrapaptide) (middle of chain)  (periplasm)
   Genes: G_QNP88967__46__1 [QNP88967.1] or G_QNP84508__46__1 [QNP84508.1] or G_QNP88895__46__1 [QNP88895.1]

3. Murein lytic transglycosylase (murein4px4p4p) (periplasm) (MLTGY4pp)
   Three disacharide linked murein units (tetrapeptide crosslinked tetrapeptide (A2pm->D-ala), one uncrosslinked tetrapaptide) (middle of chain) => N-Acetyl-D-glucosamine(anhydrous)N-Acetylmuramyl-tetrapeptide + Two disacharide linked murein units, tetrapeptide corsslinked tetrapeptide (A2pm->D-ala) (middle of chain)  (periplasm)
   Genes: G_QNP85254__46__1 [QNP85254.1] or G_QNP83430__46__1 [QNP83430.1] or G_QNP84358__46__1 [QNP84358.1]

4. N-Acetyl-D-glucosamine(anhydrous)N-Acetylmuramyl-tetrapeptide amidase (periplasm) (AGM4PApp)
   H2O + N-Acetyl-D-glucosamine(anhydrous)N-Acetylmuramyl-tetrapeptide => L-alanine-D-glutamate-meso-2,6-diaminoheptanedioate-D-alanine + N-Acetyl-D-glucosamine(anhydrous)N-Acetylmuramic acid  (periplasm)
   Genes: G_QNP85051__46__1 [QNP85051.1]

5. Tetrapeptide L,D-carboxypeptidase (periplasm) (4PCPpp)
   H2O + L-alanine-D-glutamate-meso-2,6-diaminoheptanedioate-D-alanine => L-alanine-D-glutamate-meso-2,6-diaminoheptanedioate + D-Alanine  (periplasm)
   Genes: G_QNP84508__46__1 [QNP84508.1]

6. Tripeptide (LalaDgluMdap) transport via ABC system (periplasm) (3PEPTabcpp)
   L-alanine-D-glutamate-meso-2,6-diaminoheptanedioate [periplasm] + ATP [cytoplasm] + H2O [cytoplasm] => H+ [cytoplasm] + ADP [cytoplasm] + Phosphate [cytoplasm] + L-alanine-D-glutamate-meso-2,6-diaminoheptanedioate [cytoplasm]
   Genes: (G_QNP89117__46__1 [QNP89117.1] and G_QNP83580__46__1 [QNP83580.1]) or G_QNP87440__46__1 [QNP87440.1] or (G_QNP83581__46__1 [QNP83581.1] and G_QNP84743__46__1 [QNP84743.1] and G_QNP83933__46__1 [QNP83933.1])

7. UDP-N-acetylmuramate:L-alanyl-gamma-D-glutamyl-meso-diaminopimelate ligase (UM3PL)
   UDP-N-acetylmuramate + ATP + L-alanine-D-glutamate-meso-2,6-diaminoheptanedioate => H+ + ADP + Phosphate + UDP-N-acetylmuramoyl-L-alanyl-D-gamma-glutamyl-meso-2,6-diaminopimelate  (cytoplasm)
   Genes: G_QNP85327__46__1 [QNP85327.1]

8. GlcNAc-anhMurNAc transport in via proton symport (periplasm) (AGMt2pp)
   H+ [periplasm] + N-Acetyl-D-glucosamine(anhydrous)N-Acetylmuramic acid [periplasm] => H+ [cytoplasm] + N-Acetyl-D-glucosamine(anhydrous)N-Acetylmuramic acid [cytoplasm]
   Genes: G_QNP88920__46__1 [QNP88920.1]

9. N-Acetyl-D-glucosamine(anhydrous)N-Acetylmuramyl beta -1,4-N-acetylglucosaminidase (AGMH)
   N-Acetyl-D-glucosamine(anhydrous)N-Acetylmuramic acid + H2O => N-Acetyl-D-glucosamine + 1,6-anhydrous-N-Acetylmuramate  (cytoplasm)
   Genes: G_QNP88020__46__1 [QNP88020.1]

10. 1,6-anhydrous-N-Acetylmuramate kinase (ANHMK)
   ATP + H2O + 1,6-anhydrous-N-Acetylmuramate => H+ + N-acetylmuramate 6-phosphate + ADP  (cytoplasm)
   Genes: G_QNP85284__46__1 [QNP85284.1]

11. N-Acetyl-D-glucosamine(anhydrous)N-Acetylmuramyl-tetrapeptide L,D-carboxypeptidase (periplasmic) (AGM4PCPpp)
   H2O + N-Acetyl-D-glucosamine(anhydrous)N-Acetylmuramyl-tetrapeptide => N-Acetyl-D-glucosamine(anhydrous)N-Acetylmuramyl-tripeptide + D-Alanine  (periplasm)
   Genes: G_QNP84508__46__1 [QNP84508.1]

12. N-Acetyl-D-glucosamine(anhydrous)N-Acetylmuramyl-tripeptide amidase (periplasm) (AGM3PApp)
   H2O + N-Acetyl-D-glucosamine(anhydrous)N-Acetylmuramyl-tripeptide => L-alanine-D-glutamate-meso-2,6-diaminoheptanedioate + N-Acetyl-D-glucosamine(anhydrous)N-Acetylmuramic acid  (periplasm)
   Genes: G_QNP85051__46__1 [QNP85051.1]

13. GlcNAc-anhMurNAc tripeptide transport in via proton symport (periplasm) (AGM3Pt2pp)
   H+ [periplasm] + N-Acetyl-D-glucosamine(anhydrous)N-Acetylmuramyl-tripeptide [periplasm] => H+ [cytoplasm] + N-Acetyl-D-glucosamine(anhydrous)N-Acetylmuramyl-tripeptide [cytoplasm]
   Genes: G_QNP88920__46__1 [QNP88920.1]

14. N-Acetyl-D-glucosamine(anhydrous)N-Acetylmuramyl-tripeptide beta -1,4-N-acetylglucosaminidase (AGM3PH)
   N-Acetyl-D-glucosamine(anhydrous)N-Acetylmuramyl-tripeptide + H2O => 1,6-anhydrous-N-Acetylmuramyl-tripeptide + N-Acetyl-D-glucosamine  (cytoplasm)
   Genes: G_QNP88020__46__1 [QNP88020.1]

15. Anhydrous-N-Acetylmuramyl-tripeptide amidase (AM3PA)
   1,6-anhydrous-N-Acetylmuramyl-tripeptide + H2O => 1,6-anhydrous-N-Acetylmuramate + L-alanine-D-glutamate-meso-2,6-diaminoheptanedioate  (cytoplasm)
   Genes: G_QNP86576__46__1 [QNP86576.1]

16. N-Acetyl-D-glucosamine(anhydrous)N-Acetylmuramyl-tripeptide amidase (AGM3PA)
   N-Acetyl-D-glucosamine(anhydrous)N-Acetylmuramyl-tripeptide + H2O => N-Acetyl-D-glucosamine(anhydrous)N-Acetylmuramic acid + L-alanine-D-glutamate-meso-2,6-diaminoheptanedioate  (cytoplasm)
   Genes: G_QNP86576__46__1 [QNP86576.1]

17. GlcNAc-anhMurNAc tetrapeptide transport in via proton symport (periplasm) (AGM4Pt2pp)
   H+ [periplasm] + N-Acetyl-D-glucosamine(anhydrous)N-Acetylmuramyl-tetrapeptide [periplasm] => H+ [cytoplasm] + N-Acetyl-D-glucosamine(anhydrous)N-Acetylmuramyl-tetrapeptide [cytoplasm]
   Genes: G_QNP88920__46__1 [QNP88920.1]

18. N-Acetyl-D-glucosamine(anhydrous)N-Acetylmuramyl-tetrapeptide L,D-carboxypeptidase (AGM4PCP)
   N-Acetyl-D-glucosamine(anhydrous)N-Acetylmuramyl-tetrapeptide + H2O => N-Acetyl-D-glucosamine(anhydrous)N-Acetylmuramyl-tripeptide + D-Alanine  (cytoplasm)
   Genes: G_QNP88766__46__1 [QNP88766.1]

19. N-Acetyl-D-glucosamine(anhydrous)N-Acetylmuramyl-tetrapeptide beta -1,4-N-acetylglucosaminidase (AGM4PH)
   N-Acetyl-D-glucosamine(anhydrous)N-Acetylmuramyl-tetrapeptide + H2O => N-Acetyl-D-glucosamine + 1,6-anhydrous-N-Acetylmuramyl-tetrapeptide  (cytoplasm)
   Genes: G_QNP88020__46__1 [QNP88020.1]

20. Anhydrous-N-Acetylmuramyl-tetrapeptide L,D-carboxypeptidase (AM4PCP)
   1,6-anhydrous-N-Acetylmuramyl-tetrapeptide + H2O => 1,6-anhydrous-N-Acetylmuramyl-tripeptide + D-Alanine  (cytoplasm)
   Genes: G_QNP88766__46__1 [QNP88766.1]

21. Anhydrous-N-Acetylmuramyl-tetrapeptide amidase (AM4PA)
   1,6-anhydrous-N-Acetylmuramyl-tetrapeptide + H2O => L-alanine-D-glutamate-meso-2,6-diaminoheptanedioate-D-alanine + 1,6-anhydrous-N-Acetylmuramate  (cytoplasm)
   Genes: G_QNP86576__46__1 [QNP86576.1]

22. Tetrapeptide L,D-carboxypeptidase (4PCP)
   L-alanine-D-glutamate-meso-2,6-diaminoheptanedioate-D-alanine + H2O => D-Alanine + L-alanine-D-glutamate-meso-2,6-diaminoheptanedioate  (cytoplasm)
   Genes: G_QNP88766__46__1 [QNP88766.1]

23. UDP-N-acetylmuramate:L-alanyl-gamma-D-glutamyl-meso-diaminopimelate-D-alanine ligase (UM4PL)
   UDP-N-acetylmuramate + ATP + L-alanine-D-glutamate-meso-2,6-diaminoheptanedioate-D-alanine => H+ + ADP + Phosphate + UDP-N-acetylmuramoyl-L-alanyl-D-gamma-glutamyl-meso-2,6-diaminopimelate-D-alanine  (cytoplasm)
   Genes: G_QNP85327__46__1 [QNP85327.1]

24. UDP-N-acetylmuramoyl-L-alanyl-D-gamma-glutamyl-meso-2,6-diaminopimelate-D-alanine L,D-carboxypeptidase (UM4PCP)
   UDP-N-acetylmuramoyl-L-alanyl-D-gamma-glutamyl-meso-2,6-diaminopimelate-D-alanine + H2O => UDP-N-acetylmuramoyl-L-alanyl-D-gamma-glutamyl-meso-2,6-diaminopimelate + D-Alanine  (cytoplasm)
   Genes: G_QNP88766__46__1 [QNP88766.1]

25. N-Acetyl-D-glucosamine(anhydrous)N-Acetylmuramyl-tetrapeptide amidase (AGM4PA)
   N-Acetyl-D-glucosamine(anhydrous)N-Acetylmuramyl-tetrapeptide + H2O => L-alanine-D-glutamate-meso-2,6-diaminoheptanedioate-D-alanine + N-Acetyl-D-glucosamine(anhydrous)N-Acetylmuramic acid  (cytoplasm)
   Genes: G_QNP86576__46__1 [QNP86576.1]

26. Murein D,D-endopeptidase (murein4px4p) (periplasm) (MDDEP1pp)
   H2O + Two disacharide linked murein units, tetrapeptide corsslinked tetrapeptide (A2pm->D-ala) (middle of chain) => Two linked disacharide tetrapeptide murein units (uncrosslinked, middle of chain)  (periplasm)
   Genes: G_QNP84508__46__1 [QNP84508.1] or G_QNP88967__46__1 [QNP88967.1] or G_QNP85283__46__1 [QNP85283.1]

27. Murein lytic transglycosylase (murein4p4p) (periplasm) (MLTGY1pp)
   Two linked disacharide tetrapeptide murein units (uncrosslinked, middle of chain) => 2 N-Acetyl-D-glucosamine(anhydrous)N-Acetylmuramyl-tetrapeptide  (periplasm)
   Genes: G_QNP85254__46__1 [QNP85254.1] or G_QNP83430__46__1 [QNP83430.1] or G_QNP84358__46__1 [QNP84358.1]

28. Murein D,D-endopeptidase (murein3px4p) (periplasm) (MDDEP2pp)
   Two disacharide linked murein units, tripeptide crosslinked tetrapeptide (A2pm->D-ala) (middle of chain) + H2O => Two linked disacharide tetrapeptide and tripeptide murein units (uncrosslinked, middle of chain)  (periplasm)
   Genes: G_QNP84508__46__1 [QNP84508.1] or G_QNP88967__46__1 [QNP88967.1] or G_QNP85283__46__1 [QNP85283.1]

29. Murein lytic transglycosylase (murein4p3p) (periplasm) (MLTGY2pp)
   Two linked disacharide tetrapeptide and tripeptide murein units (uncrosslinked, middle of chain) => N-Acetyl-D-glucosamine(anhydrous)N-Acetylmuramyl-tetrapeptide + N-Acetyl-D-glucosamine(anhydrous)N-Acetylmuramyl-tripeptide  (periplasm)
   Genes: G_QNP85254__46__1 [QNP85254.1] or G_QNP83430__46__1 [QNP83430.1] or G_QNP84358__46__1 [QNP84358.1]

30. Murein L,D-endopeptidase (murein3px3p) (periplasm) (MLDEP1pp)
   H2O + Two disacharide linked murein units, tripeptide crosslinked tripeptide (A2pm->A2pm) (middle of chain) => Two linked disacharide tripeptide murein units (uncrosslinked, middle of chain)  (periplasm)
   Genes: G_QNP84508__46__1 [QNP84508.1]

31. Murein lytic transglycosylase (murein3p3p) (periplasm) (MLTGY3pp)
   Two linked disacharide tripeptide murein units (uncrosslinked, middle of chain) => 2 N-Acetyl-D-glucosamine(anhydrous)N-Acetylmuramyl-tripeptide  (periplasm)
   Genes: G_QNP85254__46__1 [QNP85254.1] or G_QNP83430__46__1 [QNP83430.1] or G_QNP84358__46__1 [QNP84358.1]